One subsystem of Enterobacter-Hormaechei (paromita98/RECONSTRUCTION-OF-GENOME-SCALE-METABOLIC-MODEL), a genome-scale metabolic model of Enterobacter hormaechei: 14 reactions and 10 genes.

- L-Glutamate <-> D-Glutamate in the cytosol. glutamate racemase (EC 5.1.1.3), encoded by NZ_CP035385_1_4686200_4685418.
- ATP + D-Glutamate + UDP-N-acetylmuramoyl-L-alanine -> Phosphate + H+ + ADP + UDP-N-acetylmuramoyl-L-alanyl-D-glutamate in the cytosol. UDP-N-acetylmuramoyl-L-alanine:D-glutamate ligase(ADP-forming) (EC 6.3.2.9), encoded by NZ_CP035385_1_722908_724212.
- ATP + meso-2,6-Diaminopimelate + UDP-N-acetylmuramoyl-L-alanyl-D-glutamate -> Phosphate + H+ + ADP + UDP-N-acetylmuramoyl-L-alanyl-D-gamma-glutamyl-meso-2-6-diaminopimelate in the cytosol. UDP-N-acetylmuramoyl-L-alanyl-D-glutamate:(L)-meso-2,6-diaminoheptanedioate gamma-ligase (ADP-forming) (EC 6.3.2.13), encoded by NZ_CP035385_1_719050_720438.
- ATP + Ala-Ala + UDP-N-acetylmuramoyl-L-alanyl-D-gamma-glutamyl-meso-2-6-diaminopimelate -> Phosphate + H+ + ADP + UDP-N-acetylmuramoyl-L-alanyl-D-glutamyl-6-carboxy-L-lysyl-D-alanyl- D-alanine in the cytosol. UDP-N-acetylmuramoyl-L-alanyl-D-glutamyl-meso-2,6-diaminoheptanedioate:D-alanyl-D-alanine ligase(ADP-forming) (EC 6.3.2.10), no gene assigned.
- Undecaprenylphosphate + UDP-N-acetylmuramoyl-L-alanyl-D-glutamyl-6-carboxy-L-lysyl-D-alanyl- D-alanine <-> UMP + Undecaprenyl-diphospho-N-acetylmuramoyl-L-alanyl-D-glutamyl-meso-2-6-diaminopimeloyl-D-alanyl-D-alanine in the cytosol. UDP-N-acetylmuramoyl-L-alanyl-gamma-D-glutamyl-meso-2,6-diaminopimeloyl-D-alanyl-D-alanine:undecaprenyl-phosphate phospho-N-acetylmuramoyl-pentapeptide-transferase (EC 2.7.8.13), encoded by NZ_CP035385_1_721823_722902.
- Undecaprenylphosphate + UDPMurAc(oyl-L-Ala-D-gamma-Glu-L-Lys-D-Ala-D-Ala) <-> UMP + MurAc(oyl-L-Ala-D-gamma-Glu-L-Lys-D-Ala-D-Ala)-diphospho- undecaprenol in the cytosol. UDPMurAc(oyl-L-Ala-D-gamma-Glu-L-Lys-D-Ala-D-Ala):undecaprenyl-phosphate phospho-N-acetylmuramoyl-pentapeptide-transferase (EC 2.7.8.13), encoded by NZ_CP035385_1_721823_722902.
- UDP-N-acetylglucosamine + MurAc(oyl-L-Ala-D-gamma-Glu-L-Lys-D-Ala-D-Ala)-diphospho- undecaprenol <-> UDP + Undecaprenyl-diphospho-N-acetylmuramoyl-(N-acetylglucosamine)-L-alanyl-gamma-D-glutamyl-L-lysyl-D-alanyl-D-alanine in the cytosol. UDP-N-acetyl-D-glucosamine:N-acetyl-alpha-D-muramyl(oyl-L-Ala-gamma-D-Glu-L-Lys-D-Ala-D-Ala)-diphosphoundecaprenol 4-beta-N-acetylglucosaminlytransferase (EC 2.4.1.227), encoded by NZ_CP035385_1_725471_726481.
- UDP-N-acetylglucosamine + Undecaprenyl-diphospho-N-acetylmuramoyl-L-alanyl-D-glutamyl-meso-2-6-diaminopimeloyl-D-alanyl-D-alanine <-> UDP + Undecaprenyl-diphospho-N-acetylmuramoyl--N-acetylglucosamine-L-ala-D-glu-meso-2-6-diaminopimeloyl-D-ala-D-ala in the cytosol. UDP-N-acetyl-D-glucosamine:undecaprenyl-diphospho-N-acetylmuramoyl-L-alanyl-gamma-D-glutamyl-meso-2,6-diaminopimeloyl-D-alanyl-D-alanine 4-beta-N-acetylglucosaminlytransferase (EC 2.4.1.227), encoded by NZ_CP035385_1_725471_726481.
- Phosphoenolpyruvate + UDP-N-acetylglucosamine -> Phosphate + UDP-N-acetylglucosamine enolpyruvate in the cytosol. Phosphoenolpyruvate:UDP-N-acetyl-D-glucosamine 1-carboxyvinyl-transferase (EC 2.5.1.7), encoded by NZ_CP035385_1_4244471_4243224.
- H+ + NADH + UDP-N-acetylglucosamine enolpyruvate -> NAD + UDP-MurNAc in the cytosol. UDP-N-acetylmuramate:NADP+ oxidoreductase (EC 1.3.1.98, 1.1.1.158), encoded by NZ_CP035385_1_4600007_4598973.
- ATP + L-Alanine + UDP-MurNAc -> Phosphate + H+ + ADP + UDP-N-acetylmuramoyl-L-alanine in the cytosol. UDP-N-acetylmuramate:L-alanine ligase (ADP-forming) (EC 6.3.2.8), encoded by NZ_CP035385_1_726586_728028.
- H+ + NADPH + UDP-N-acetylglucosamine enolpyruvate -> NADP + UDP-MurNAc in the cytosol. UDP-N-acetylmuramate:NADP+ oxidoreductase (EC 1.3.1.98, 1.1.1.158), encoded by NZ_CP035385_1_4600007_4598973.
- ATP + 2 D-Alanine -> Phosphate + H+ + ADP + Ala-Ala in the cytosol. D-AlanineD-Alanine ligase (ADP-forming) (EC 6.3.2.4), encoded by NZ_CP035385_1_728063_728965 or NZ_CP035385_1_967463_966372.
- ATP + Ala-Ala + UDP-N-acetylmuramoyl-L-alanyl-D-glutamyl-L-lysine -> Phosphate + H+ + ADP + UDP-N-acetylmuramoyl-L-alanyl-D-glutamyl-L-lysyl-D-alanyl-D-alanine in the cytosol. UDP-N-acetylmuramoyl-L-alanyl-D-glutamyl-L-lysine:alanyl-D-alanine ligase (ADP-forming) (EC 6.3.2.10), no gene assigned.

Genes: NZ_CP035385_1_4686200_4685418, NZ_CP035385_1_4244471_4243224, NZ_CP035385_1_728063_728965, NZ_CP035385_1_967463_966372, NZ_CP035385_1_722908_724212, NZ_CP035385_1_719050_720438, NZ_CP035385_1_4600007_4598973, NZ_CP035385_1_726586_728028, NZ_CP035385_1_725471_726481, NZ_CP035385_1_721823_722902

Subsystem: PEPTIDOGLYCANSYN-PWY2